Results_151012_glucose_0.25_iMM904_NADcorrected_1127_FTHFLm_YPD (tlawrence3/Tasmanian-Devil): Purine metabolism
Organism: Saccharomyces cerevisiae S288C
3 reactions and 3 genes.
The model file names no subsystems; reactions are grouped by the subsystem or pathway that their identifiers have in BiGG, VMH, KEGG or MetaCyc, so a group may be only a fragment of its pathway.

1. Adenylate kinase  mitochondrial, EC 2.7.4.3
   AMP + ATP ⇌ 2 ADP  (mitochondrion)
   Genes: ADK2

2. Ribosylpyrimidine nucleosidase, EC 3.2.2.1, 3.2.2.8
   Guanosine + H2O → Guanine + D_Ribose  (cytosol)
   Genes: URH1

3. Nucleoside diphosphate kinase  ATPIDP, EC 2.7.4.6
   ATP + IDP ⇌ ADP + ITP  (cytosol)
   Genes: YNK1